Cardiolipin Biosynthesis CL(22:5(4Z,7Z,10Z,13Z,16Z)/20:2(11Z,14Z)/18:2(9Z,12Z)/18:0) (SMP0330437)

Organism: Mus musculus
Category: Metabolite Pathway / Metabolic

Description:
Cardiolipin (CL) is an important component of the inner mitochondrial membrane where it constitutes about 20% of the total lipid composition. It is essential for the optimal function of numerous enzymes that are involved in mitochondrial energy metabolism (Wikipedia). Cardiolipin biosynthesis occurs mainly in the mitochondria, but there also exists an alternative synthesis route for CDP-diacylglycerol that takes place in the endoplasmic reticulum. This second route may supplement this pathway. All membrane-localized enzymes are coloured dark green in the image. First, dihydroxyacetone phosphate (or glycerone phosphate) from glycolysis is used by the cytosolic enzyme glycerol-3-phosphate dehydrogenase [NAD(+)] to synthesize sn-glycerol 3-phosphate. Second, the mitochondrial outer membrane enzyme glycerol-3-phosphate acyltransferase esterifies an acyl-group to the sn-1 position of sn-glycerol 3-phosphate to form 1-acyl-sn-glycerol 3-phosphate (lysophosphatidic acid or LPA). Third, the enzyme 1-acyl-sn-glycerol-3-phosphate acyltransferase converts LPA into phosphatidic acid (PA or 1,2-diacyl-sn-glycerol 3-phosphate) by esterifying an acyl-group to the sn-2 position of the glycerol backbone. PA is then transferred to the inner mitochondrial membrane to continue cardiolipin synthesis. Fourth, magnesium-dependent phosphatidate cytidylyltransferase catalyzes the conversion of PA into CDP-diacylglycerol. Fifth, CDP-diacylglycerol--glycerol-3-phosphate 3-phosphatidyltransferase synthesizes phosphatidylglycerophosphate (PGP). Sixth, phosphatidylglycerophosphatase and protein-tyrosine phosphatase dephosphorylates PGP to form phosphatidylglycerol (PG). Last, cardiolipin synthase catalyzes the synthesis of cardiolipin by transferring a phosphatidyl group from a second CDP-diacylglycerol to PG. It requires a divalent metal cation cofactor.

References:
PMID 3027100, PMID 3755721, PMID 3015943, PMID 1721057, PMID 16682971, PMID 16141072